# De Novo Triacylglycerol Biosynthesis TG(20:2(11Z,14Z)/20:0/20:3(8Z,11Z,14Z)) (SMP0160305)

Organism: Bos taurus
Category: Metabolite Pathway / Metabolic
Propagated by homology from SMP0034655

## Summary
A triglyceride (TG, triacylglycerol, TAG, or triacylglyceride) is an ester derived from glycerol and three fatty acids. Triglycerides are the main constituents of body fat in humans and other animals, as well as vegetable fat. They are also present in the blood to enable the bidirectional transference of adipose fat and blood glucose from the liver, and are a major component of human skin oils. (Wikipedia) De novo biosynthesis of triglycerides is also known as the phosphatidic acid pathway, and it is mainly associated with the liver and adipose tissue. All membrane-localized enzymes are coloured dark green in the image. First, dihydroxyacetone phosphate (or glycerone phosphate) from glycolysis is used by the cytosolic enzyme glycerol-3-phosphate dehydrogenase [NAD(+)] to synthesize sn-glycerol 3-phosphate. Second, the mitochondrial outer membrane enzyme glycerol-3-phosphate acyltransferase esterifies an acyl-group to the sn-1 position of sn-glycerol 3-phosphate to form 1-acyl-sn-glycerol 3-phosphate (lysophosphatidic acid or LPA). The next three steps are localized to the endoplasmic reticulum membrane. The enzyme 1-acyl-sn-glycerol-3-phosphate acyltransferase converts LPA into phosphatidic acid (1,2-diacyl-sn-glycerol 3-phosphate) by esterifying an acyl-group to the sn-2 position of the glycerol backbone. Next, magnesium-dependent phosphatidate phosphatase catalyzes the conversion of phosphatidic acid into diacylglycerol. Last, the enzyme diacylglycerol O-acyltransferase synthesizes triacylglycerol from diacylglycerol and a fatty acyl-CoA.

## Reactions among these elements
1. Dihydroxyacetone phosphate + NADH => Glycerol 3-phosphate + NAD; enzyme: Glycerol-3-phosphate dehydrogenase [NAD(+)], cytoplasmic (GPD1)
2. Eicosadienoyl-CoA + Glycerol 3-phosphate => Coenzyme A + LysoPA(20:2(11Z,14Z)/0:0); enzyme: Glycerol-3-phosphate acyltransferase (GNPAT)
3. LysoPA(20:2(11Z,14Z)/0:0) + Eicosanoyl-CoA => Coenzyme A + PA(20:2(11Z,14Z)/20:0); enzyme: 1-Acyl-sn-glycerol-3-phosphate acyltransferase
4. PA(20:2(11Z,14Z)/20:0) + Water => DG(20:2(11Z,14Z)/20:0/0:0) + Phosphate; enzyme: Phosphatidate phosphatase
5. DG(20:2(11Z,14Z)/20:0/0:0) + Dihomo-γ-Linolenoyl-CoA => TG(20:2(11Z,14Z)/20:0/20:3(8Z,11Z,14Z)) + Coenzyme A; enzyme: Diacylglycerol O-acyltransferase

## Proteins
Glycerol-3-phosphate dehydrogenase [NAD(+)], cytoplasmic (GPD1, Q5EA88)

## Metabolites
Coenzyme A; DG(20:2(11Z,14Z)/20:0/0:0); Dihomo-γ-Linolenoyl-CoA; Dihydroxyacetone phosphate; Eicosadienoyl-CoA; Eicosanoyl-CoA; Glycerol 3-phosphate; Hydrogen Ion; LysoPA(20:2(11Z,14Z)/0:0); NAD; NADH; PA(20:2(11Z,14Z)/20:0); Phosphate; TG(20:2(11Z,14Z)/20:0/20:3(8Z,11Z,14Z)); Water

## References
PMID 16305752, PMID 16276094, PMID 11860120, PMID 19393038, PMID 11827942, PMID 12077321